One subsystem of Path2Models BMID000000141193, a genome-scale metabolic model of Capnocytophaga ochracea (strain ATCC 27872 / DSM 7271 / JCM 12966 / VPI 2845): 4 reactions and 2 genes.
The model assigns no subsystems; reactions are grouped by the KEGG pathway of their KEGG reaction, so a group may be only a fragment of its pathway. Arrows are two-way because the pipeline did not curate directions.

reaction | equation | compartment | EC | gene rule | PMID
protein N6-(octanoyl)lysine:sulfur sulfurtransferase | 2 5'-deoxyadenosine + 2 L-methionine zwitterion + a [lipoyl-carrier protein] N6-lipoyl-L-lysine <=> 2 S-adenosyl-L-methionine + Protein N6-(octanoyl)lysine + 2 a sulfur acceptor | intracellular | 2.8.1.8 | lipA | -
octanoyl-[acp]:protein N6-octanoyltransferase | apoprotein + octanoyl-[acyl-carrier protein] <=> Protein N6-(octanoyl)lysine + holo-[acyl-carrier protein] | intracellular | 2.3.1.181 | lipB | -
lipoyl-[acp]:protein N6-lipoyltransferase | holo-[acyl-carrier protein] + a [lipoyl-carrier protein] N6-lipoyl-L-lysine <=> Lipoyl-[acp] + apoprotein | intracellular | 2.3.1.181 | lipB | -
octanoyl-[acp]:sulfur sulfurtransferase | 2 5'-deoxyadenosine + 2 L-methionine zwitterion + Lipoyl-[acp] <=> 2 S-adenosyl-L-methionine + 2 a sulfur acceptor + octanoyl-[acyl-carrier protein] | intracellular | 2.8.1.8 | lipA | -

Subsystem: Lipoic acid metabolism